EintestinalisATCC50506 (maureencarey/paradigm): Glycolysis / Gluconeogenesis
Organism: an organism or community that the file does not name
12 reactions and 12 genes.
The model file names no subsystems; reactions are grouped by the subsystem or pathway that their identifiers have in BiGG, VMH, KEGG or MetaCyc, so a group may be only a fragment of its pathway.

1. Triose-phosphate isomerase, EC 5.3.1.1
   Dihydroxyacetone phosphate -> Glyceraldehyde 3-phosphate  (cytosol)
   Genes: Eint_050300-t26_1-p1 or Eint_110100-t26_1-p1

2. Glyceraldehyde-3-phosphate dehydrogenase, EC 1.2.1.12, 1.2.1.59
   Glyceraldehyde 3-phosphate + NAD+ + Phosphate -> 3-Phospho-D-glyceroyl phosphate + H+ + NADH  (cytosol)
   Genes: Eint_070740-t26_1-p1

3. Diphosphoglyceromutase, EC 5.4.2.4
   3-Phospho-D-glyceroyl phosphate -> 2 3 Disphospho D glycerate + H+  (cytosol)
   Genes: Eint_101000-t26_1-p1

4. Enolase, EC 4.2.1.11
   D-Glycerate 2-phosphate -> H2O + Phosphoenolpyruvate  (cytosol)
   Genes: Eint_101650-t26_1-p1

5. Pyruvate kinase, EC 2.7.1.40
   ADP + H+ + Phosphoenolpyruvate -> ATP + Pyruvate  (cytosol)
   Genes: Eint_090600-t26_1-p1

6. Pyruvate dehydrogenase, EC 1.2.4.1, 1.8.1.4, 1.2.1.51, 2.3.1.12
   CoA + NAD+ + Pyruvate -> Acetyl-CoA + CO2 + NADH  (cytosol)
   Genes: (Eint_041140-t26_1-p1 and Eint_091020-t26_1-p1) or Eint_041140-t26_1-p1

7. Phosphoglycerate mutase, EC 5.4.2.11, 5.4.2.12, 5.4.2.1
   D-Glycerate 2-phosphate -> 3-Phospho-D-glycerate  (cytosol)
   Genes: Eint_101000-t26_1-p1

8. Phosphoglycerate kinase, EC 2.7.2.3
   3-Phospho-D-glycerate + ATP -> 3-Phospho-D-glyceroyl phosphate + ADP  (cytosol)
   Genes: Eint_050300-t26_1-p1

9. Alcohol dehydrogenase (ethanol, NADP), EC 1.1.1.71, 1.1.1.2
   Ethanol + NADP+ -> Acetaldehyde + H+ + NADPH  (cytosol)
   Genes: Eint_010880-t26_1-p1

10. Phosphoglucomutase, EC 5.4.2.2, 5.4.2.5
   D-Glucose 1-phosphate -> Alpha-D-glucose 6 phosphate  (cytosol)
   Genes: Eint_030250-t26_1-p1

11. Glucose-6-phosphate isomerase, EC 5.3.1.9
   D-Glucose 6-phosphate -> D-Fructose 6-phosphate  (cytosol)
   Genes: Eint_050670-t26_1-p1

12. Phosphofructokinase, EC 2.7.1.11
   ATP + D-Fructose 6-phosphate -> ADP + D-Fructose 1,6-bisphosphate + H+  (cytosol)
   Genes: (Eint_030590-t26_1-p1 and Eint_030590-t26_1-p1) or Eint_030590-t26_1-p1